EMBL GEMs Clostridium dakarense FF1: Sulfur metabolism
Organism: Clostridium dakarense FF1
4 reactions and 2 genes.
The model file names no subsystems; reactions are grouped by the subsystem or pathway that their identifiers have in BiGG, VMH, KEGG or MetaCyc, so a group may be only a fragment of its pathway.

1. Metanesulfonate reductase  NADPH2 (MSULR), EC 1.8.2.2
   3 H2O + 3 NADP+ + Methanethiol ⇌ 4 H+ + Methanesulfonate + 3 NADPH  (cytosol)

2. Thiosulfate Reductase (TSULR3e), EC 2.8.1.3
   2 Reduced glutathione + Thiosulfate ⇌ Oxidized glutathione + Hydrogen sulfide + Sulfite  (cytosol)

3. Sulfite reductase (ferredoxin dependent) (SULR3)
   8 H+ + Sulfite + 3 Ferredoxin (reduced form 4:2) → 3 H2O + Hydrogen sulfide + 3 Ferredoxin (oxidized form 4:2)  (cytosol)
   Genes: WP_042272972.1 and WP_042275844.1

4. Sulfite reductase (NADPH2) (SULRi), EC 1.8.1.2
   5 H+ + 3 NADPH + Sulfite → 3 H2O + Hydrogen sulfide + 3 NADP+  (cytosol)
   Genes: WP_042272972.1 and WP_042275844.1

Genes: WP_042272972.1, WP_042275844.1